iAL1080 - Vreelandella boliviensis LC1 genome-scale metabolic model (liandut/iAL1080_ModelQCer): Murein Biosynthesis
Organism: Vreelandella boliviensis LC1
15 reactions and 12 genes.
The model file names no subsystems; reactions are grouped by the subsystem or pathway that their identifiers have in BiGG, VMH, KEGG or MetaCyc, so a group may be only a fragment of its pathway.

1. Murein polymerizing transglycosylase (MPTG)
   2 Undecaprenyl-diphospho-N-acetylmuramoyl-(N-acetylglucosamine)-L-ala-D-glu-meso-2,6-diaminopimeloyl-D-ala-D-ala [cytosol] => 2 H+ [cytosol] + Two linked disacharide pentapeptide murein units (uncrosslinked, middle of chain) [periplasm] + 2 Undecaprenyl diphosphate [cytosol]
   Genes: EHJ94935_1 or (EHJ91354_1 and EHJ94935_1) or (EHJ91354_1 and EHJ92724_1 and EHJ94935_1) or (EHJ91354_1 and EHJ93586_1 and EHJ94935_1)

2. Murein crosslinking transpeptidase 1A:(A2pm->D-ala) (periplasm) (MCTP1App), EC 2.4.99.28, 3.4.16.4
   Two linked disacharide pentapeptide murein units (uncrosslinked, middle of chain) => D-Alanine + Two disacharide linked murein units, pentapeptide crosslinked tetrapeptide (A2pm->D-ala) (middle of chain)  (periplasm)
   Genes: EHJ91349_1 or EHJ92021_1 or EHJ93586_1

3. Murein D,D-carboxypeptidase (murein5px4p) (periplasm) (MDDCP1pp), EC 3.4.16.4, 3.5.2.6
   H2O + Two disacharide linked murein units, pentapeptide crosslinked tetrapeptide (A2pm->D-ala) (middle of chain) => D-Alanine + Two disacharide linked murein units, tetrapeptide corsslinked tetrapeptide (A2pm->D-ala) (middle of chain)  (periplasm)
   Genes: EHJ92017_1 or EHJ92973_1 or EHJ94033_1 or EHJ94045_1

4. Murein L,D-carboxypeptidase (murein5px4p) (periplasm) (MLDCP1App), EC 3.4.17.13
   H2O + Two disacharide linked murein units, pentapeptide crosslinked tetrapeptide (A2pm->D-ala) (middle of chain) => D-Alanyl-D-alanine + Two disacharide linked murein units, tripeptide crosslinked tetrapeptide (A2pm->D-ala) (middle of chain)  (periplasm)

5. Murein crosslinking transpeptidase 1B:(A2pm->A2pm) (periplasm) (MCTP1Bpp), EC 2.4.99.28, 3.4.16.4
   Two linked disacharide pentapeptide murein units (uncrosslinked, middle of chain) => D-Alanyl-D-alanine + Two disacharide linked murein units, pentapeptide corsslinked tripeptide (A2pm->A2pm) (middle of chain)  (periplasm)
   Genes: EHJ93223_1 or EHJ93340_1 or EHJ93586_1

6. Murein L,D-carboxypeptidase (murein5px3p) (periplasm) (MLDCP3App), EC 3.4.17.13
   H2O + Two disacharide linked murein units, pentapeptide corsslinked tripeptide (A2pm->A2pm) (middle of chain) => D-Alanyl-D-alanine + Two disacharide linked murein units, tripeptide crosslinked tripeptide (A2pm->A2pm) (middle of chain)  (periplasm)

7. Murein D,D-carboxypeptidase (murein5p5p) (periplasm) (MDDCP3pp), EC 3.4.16.4, 3.5.2.6
   H2O + Two linked disacharide pentapeptide murein units (uncrosslinked, middle of chain) => D-Alanine + Two linked disacharide pentapeptide and tetrapeptide murein units (uncrosslinked, middle of chain)  (periplasm)
   Genes: EHJ92017_1 or EHJ92973_1 or EHJ94033_1 or EHJ94045_1

8. Murein D,D-carboxypeptidase (murein5p4p) (periplasm) (MDDCP4pp), EC 3.4.16.4, 3.5.2.6
   H2O + Two linked disacharide pentapeptide and tetrapeptide murein units (uncrosslinked, middle of chain) => D-Alanine + Two linked disacharide tetrapeptide murein units (uncrosslinked, middle of chain)  (periplasm)
   Genes: EHJ92017_1 or EHJ92973_1 or EHJ94033_1 or EHJ94045_1

9. Murein L,D-carboxypeptidase (murein4p4p) (periplasm) (MLDCP1Bpp), EC 3.4.17.13
   H2O + Two linked disacharide tetrapeptide murein units (uncrosslinked, middle of chain) => D-Alanine + Two linked disacharide tetrapeptide and tripeptide murein units (uncrosslinked, middle of chain)  (periplasm)

10. Murein L,D-carboxypeptidase (murein4p3p) (periplasm) (MLDCP2Bpp), EC 3.4.17.13
   H2O + Two linked disacharide tetrapeptide and tripeptide murein units (uncrosslinked, middle of chain) => D-Alanine + Two linked disacharide tripeptide murein units (uncrosslinked, middle of chain)  (periplasm)

11. Murein L,D-carboxypeptidase (murein5p5p) (periplasm) (MLDCP2App), EC 3.4.17.13
   H2O + Two linked disacharide pentapeptide murein units (uncrosslinked, middle of chain) => D-Alanyl-D-alanine + Two linked disacharide pentapeptide and tripeptide murein units (uncrosslinked, middle of chain)  (periplasm)

12. Murein D,D-carboxypeptidase (murein5p3p) (periplasm) (MDDCP5pp), EC 3.4.16.4, 3.5.2.6
   H2O + Two linked disacharide pentapeptide and tripeptide murein units (uncrosslinked, middle of chain) => D-Alanine + Two linked disacharide tetrapeptide and tripeptide murein units (uncrosslinked, middle of chain)  (periplasm)
   Genes: EHJ92017_1 or EHJ92973_1 or EHJ94033_1 or EHJ94045_1

13. Murein polymerizing transglycosylase 2 (three linked units) (MPTG2)
   Two linked disacharide pentapeptide murein units (uncrosslinked, middle of chain) [periplasm] + Undecaprenyl-diphospho-N-acetylmuramoyl-(N-acetylglucosamine)-L-ala-D-glu-meso-2,6-diaminopimeloyl-D-ala-D-ala [cytosol] => H+ [cytosol] + Three linked disacharide pentapeptide murein units (uncrosslinked, middle of chain) [periplasm] + Undecaprenyl diphosphate [cytosol]
   Genes: EHJ94935_1 or (EHJ91354_1 and EHJ94935_1) or (EHJ91354_1 and EHJ92724_1 and EHJ94935_1) or (EHJ91354_1 and EHJ93586_1 and EHJ94935_1)

14. Murein crosslinking transpeptidase 1A:(A2pm->D-ala) (periplasm) (MCTP2App), EC 2.4.99.28, 3.4.16.4
   Three linked disacharide pentapeptide murein units (uncrosslinked, middle of chain) => 2 D-Alanine + Three disacharide linked murein units (pentapeptide crosslinked tetrapeptide (A2pm->D-ala) tetrapeptide corsslinked tetrapeptide (A2pm->D-ala)) (middle of chain)  (periplasm)
   Genes: EHJ91349_1 or EHJ92021_1 or EHJ93586_1

15. Murein D,D-carboxypeptidase (murein5px4px4p) (periplasm) (MDDCP2pp), EC 3.4.16.4, 3.5.2.6
   H2O + Three disacharide linked murein units (pentapeptide crosslinked tetrapeptide (A2pm->D-ala) tetrapeptide corsslinked tetrapeptide (A2pm->D-ala)) (middle of chain) => D-Alanine + Three disacharide linked murein units (tetrapeptide crosslinked tetrapeptide (A2pm->D-ala) & tetrapeptide corsslinked tetrapeptide (A2pm->D-ala)) (middle of chain)  (periplasm)
   Genes: EHJ92017_1 or EHJ92973_1 or EHJ94033_1 or EHJ94045_1